# Metabolic pathways - Mycobacterium tuberculosis H37Rv (part 4 of 8)
KEGG pathway mtu01100
Organism: Mycobacterium tuberculosis H37Rv (Prokaryotes > Bacteria > Actinomycetota > Mycobacterium)
Projected from a reference pathway through KEGG orthologs, so not all of it need apply to this organism.

Acylglycerol degradation (module M00098, complete in this genome):
1. Triacylglycerol <=> 1,2-Diacyl-sn-glycerol. Triacylglycerol + H2O <=> 1,2-Diacyl-sn-glycerol + Fatty acid (R02250, EC 3.1.1.3). Catalysed by triacylglycerol lipase: lipY (Rv3097c).
2. 1,2-Diacyl-sn-glycerol <=> 1-Acylglycerol. 1,2-Diacyl-sn-glycerol + H2O <=> 1-Acylglycerol + Fatty acid (R02687, EC 3.1.1.3). Catalysed by triacylglycerol lipase: lipY.
3. 1-Acylglycerol <=> Glycerol. 1-Acylglycerol + H2O <=> Glycerol + Fatty acid (R01351, EC 3.1.1.23). Catalysed by acylglycerol lipase: Rv0183.

Propanoyl-CoA metabolism, propanoyl-CoA => succinyl-CoA (module M00741, complete in this genome):
1. Propanoyl-CoA <=> (S)-Methylmalonyl-CoA. ATP + Propanoyl-CoA + HCO3- <=> ADP + Orthophosphate + (S)-Methylmalonyl-CoA (R01859, EC 6.4.1.3). Catalysed by acetyl-CoA/propionyl-CoA/long-chain acyl-CoA carboxylase, biotin carboxylase, biotin carboxyl carrier protein: accA3; acetyl-CoA/propionyl-CoA carboxylase carboxyl transferase subunit: accD6; propionyl-CoA/long-chain acyl-CoA carboxylase carboxyl transferase subunit: accD5; acyl-CoA carboxylase epsilon subunit: accE5.
2. (S)-Methylmalonyl-CoA <=> (R)-Methylmalonyl-CoA. (R)-Methylmalonyl-CoA <=> (S)-Methylmalonyl-CoA (R02765, EC 5.1.99.1). Catalysed by methylmalonyl-CoA/ethylmalonyl-CoA epimerase: Rv1322A.
3. (R)-Methylmalonyl-CoA <=> Succinyl-CoA (R00833, EC 5.4.99.2). Catalysed by methylmalonyl-CoA mutase: mutA (Rv1492), mutB (Rv1493).

Dissimilatory nitrate reduction, nitrate => ammonia (module M00530, complete in this genome):
1. Nitrate <=> Nitrite. Nitrite + Acceptor + H2O <=> Nitrate + Reduced acceptor (R00798, EC 1.7.99.-). Catalysed by nitrate reductase / nitrite oxidoreductase, alpha subunit: narG (Rv1161), narX (Rv1736c); nitrate reductase / nitrite oxidoreductase, beta subunit: narH (Rv1162); nitrate reductase gamma subunit: narI (Rv1164). Alternatively: Nitrate + Hydroquinone <=> Nitrite + Quinone + H2O (R09497, EC 1.7.5.1). Catalysed by nitrate reductase / nitrite oxidoreductase, alpha subunit: narG, narX; nitrate reductase / nitrite oxidoreductase, beta subunit: narH; nitrate reductase gamma subunit: narI.
2. Nitrite <=> Ammonia. Ammonia + 3 NAD+ + 2 H2O <=> Nitrite + 3 NADH + 3 H+ (R00787, EC 1.7.1.15). Catalysed by nitrite reductase (NADH) large subunit: nirB (Rv0252); nitrite reductase (NADH) small subunit: nirD (Rv0253).

Pyruvate oxidation, pyruvate => acetyl-CoA (module M00307, complete in this genome):
1. Pyruvate + Thiamin diphosphate => 2-(alpha-Hydroxyethyl)thiamine diphosphate. Pyruvate + Thiamin diphosphate <=> 2-(alpha-Hydroxyethyl)thiamine diphosphate + CO2 (R00014, EC 1.2.4.1, 2.2.1.6). Catalysed by pyruvate dehydrogenase E1 component: aceE (Rv2241); acetolactate synthase I/II/III large subunit: ilvB1, ilvB2, ilvX; acetolactate synthase I/III small subunit: ilvN.
2. 2-(alpha-Hydroxyethyl)thiamine diphosphate + Enzyme N6-(lipoyl)lysine <=> [Dihydrolipoyllysine-residue acetyltransferase] S-acetyldihydrolipoyllysine + Thiamin diphosphate (R03270, EC 1.2.4.1). Catalysed by pyruvate dehydrogenase E1 component: aceE.
3. [Dihydrolipoyllysine-residue acetyltransferase] S-acetyldihydrolipoyllysine => Acetyl-CoA + Enzyme N6-(dihydrolipoyl)lysine. Acetyl-CoA + Enzyme N6-(dihydrolipoyl)lysine <=> CoA + [Dihydrolipoyllysine-residue acetyltransferase] S-acetyldihydrolipoyllysine (R02569, EC 2.3.1.12). Catalysed by pyruvate dehydrogenase E2 component (dihydrolipoyllysine-residue acetyltransferase): dlaT (Rv2215).
  Alternative to steps 1-3: Pyruvate <=> Acetyl-CoA. Pyruvate + CoA + NAD+ <=> Acetyl-CoA + CO2 + NADH + H+ (R00209, EC 1.2.1.104). Catalysed by pyruvate dehydrogenase E1 component: aceE; dihydrolipoyl dehydrogenase: lpdC; pyruvate dehydrogenase E2 component (dihydrolipoyllysine-residue acetyltransferase): dlaT. Alternatively: 2 Reduced ferredoxin + Acetyl-CoA + CO2 + 2 H+ <=> 2 Oxidized ferredoxin + Pyruvate + CoA (R01196, EC 1.2.7.11). Catalysed by 2-oxoglutarate/2-oxoacid ferredoxin oxidoreductase subunit alpha: Rv2455c; 2-oxoglutarate/2-oxoacid ferredoxin oxidoreductase subunit beta: Rv2454c.
4. Enzyme N6-(dihydrolipoyl)lysine <=> Enzyme N6-(lipoyl)lysine. Reaction R07618 (lpdC), as in step 6 of module M00009.

Phosphatidylethanolamine (PE) biosynthesis, PA => PS => PE (module M00093, complete in this genome):
1. Phosphatidate <=> CDP-diacylglycerol. CTP + Phosphatidate <=> Diphosphate + CDP-diacylglycerol (R01799, EC 2.7.7.41). Catalysed by phosphatidate cytidylyltransferase: cdsA (Rv2881c).
2. CDP-diacylglycerol <=> Phosphatidylserine. CDP-diacylglycerol + L-Serine <=> CMP + Phosphatidylserine (R01800, EC 2.7.8.8). Catalysed by CDP-diacylglycerol---serine O-phosphatidyltransferase: pssA (Rv0436c).
3. Phosphatidylserine <=> Phosphatidylethanolamine. Phosphatidylserine <=> Phosphatidylethanolamine + CO2 (R02055, EC 4.1.1.65). Catalysed by phosphatidylserine decarboxylase: psd (Rv0437c).

GDP-Man biosynthesis, Fru-6P => GDP-Man (module M01000, complete in this genome):
1. D-Fructose 6-phosphate <=> D-Mannose 6-phosphate. D-Mannose 6-phosphate <=> D-Fructose 6-phosphate (R00772, EC 5.3.1.8). Catalysed by mannose-6-phosphate isomerase: manA (Rv3255c).
2. D-Mannose 6-phosphate <=> D-Mannose 1-phosphate (R01818, EC 5.4.2.8). Catalysed by phosphomannomutase: pmmA (Rv3257c), pmmB (Rv3308).
3. D-Mannose 1-phosphate <=> GDP-mannose. GTP + D-Mannose 1-phosphate <=> Diphosphate + GDP-mannose (R00885, EC 2.7.7.13). Catalysed by mannose-1-phosphate guanylyltransferase: manB (Rv3264c).

GDP-D-Rha biosynthesis, GDP-Man => GDP-D-Rha (module M01018, complete in this genome):
1. GDP-mannose <=> GDP-4-dehydro-6-deoxy-D-mannose. GDP-mannose <=> GDP-4-dehydro-6-deoxy-D-mannose + H2O (R00888, EC 4.2.1.47). Catalysed by GDPmannose 4,6-dehydratase: gmdA (Rv1511).
2. GDP-4-dehydro-6-deoxy-D-mannose <=> GDP-6-deoxy-D-mannose. GDP-6-deoxy-D-mannose + NAD+ <=> GDP-4-dehydro-6-deoxy-D-mannose + NADH + H+ (R03397, EC 1.1.1.281). Catalysed by GDP-4-dehydro-6-deoxy-D-mannose reductase: gca (Rv0112). Alternatively: GDP-6-deoxy-D-mannose + NADP+ <=> GDP-4-dehydro-6-deoxy-D-mannose + NADPH + H+ (R03399, EC 1.1.1.281). Catalysed by GDP-4-dehydro-6-deoxy-D-mannose reductase: gca.

Cysteine biosynthesis, serine => cysteine (module M00021, complete in this genome):
1. L-Serine <=> O-Acetyl-L-serine. L-Serine + Acetyl-CoA <=> O-Acetyl-L-serine + CoA (R00586, EC 2.3.1.30). Catalysed by serine O-acetyltransferase: cysE (Rv2335).
2. O-Acetyl-L-serine + Hydrogen sulfide <=> L-Cysteine. O-Acetyl-L-serine + Hydrogen sulfide <=> L-Cysteine + Acetate (R00897, EC 2.5.1.47). Catalysed by cysteine synthase: cysK1 (Rv2334), Rv3684.

Phosphate acetyltransferase-acetate kinase pathway, acetyl-CoA => acetate (module M00579, complete in this genome):
1. Acetyl-CoA <=> Acetyl phosphate. Acetyl-CoA + Orthophosphate <=> CoA + Acetyl phosphate (R00230, EC 2.3.1.8). Catalysed by phosphate acetyltransferase: pta (Rv0408).
2. Acetyl phosphate <=> Acetate. ATP + Acetate <=> ADP + Acetyl phosphate (R00315, EC 2.7.2.1). Catalysed by acetate kinase: ackA (Rv0409).

Proline degradation, proline => glutamate (module M00970, complete in this genome):
1. L-Proline <=> (S)-1-Pyrroline-5-carboxylate. L-Proline + Quinone <=> (S)-1-Pyrroline-5-carboxylate + Hydroquinone (R01253, EC 1.5.5.2). Catalysed by proline dehydrogenase: Rv1188.
2. (S)-1-Pyrroline-5-carboxylate <=> L-Glutamate 5-semialdehyde. L-Glutamate 5-semialdehyde <=> (S)-1-Pyrroline-5-carboxylate + H2O (R03314). Non-enzymatic.
3. L-Glutamate 5-semialdehyde <=> L-Glutamate. L-Glutamate 5-semialdehyde + NADP+ + H2O <=> L-Glutamate + NADPH + H+ (R13148, EC 1.2.1.88). Catalysed by 1-pyrroline-5-carboxylate dehydrogenase: rocA (Rv1187).

UDP-Galf biosynthesis, UDP-Glc => UDP-Galf (module M01004, complete in this genome):
1. UDP-glucose <=> UDP-alpha-D-galactose (R00291, EC 5.1.3.2). Catalysed by UDP-glucose 4-epimerase: galE2 (Rv0501), cpsY (Rv0806c), galE1 (Rv3634c).
2. UDP-alpha-D-galactose <=> UDP-alpha-D-galactofuranose (R00505, EC 5.4.99.9). Catalysed by UDP-galactopyranose mutase: glf (Rv3809c).

Tetrahydrofolate biosynthesis, GTP => THF (module M00126, partly present):
1. GTP <=> Formamidopyrimidine nucleoside triphosphate. GTP + H2O <=> Formamidopyrimidine nucleoside triphosphate (R00428, EC 3.5.4.16). Catalysed by GTP cyclohydrolase IA: folE (Rv3609c).
2. Formamidopyrimidine nucleoside triphosphate <=> 2,5-Diaminopyrimidine nucleoside triphosphate. Formamidopyrimidine nucleoside triphosphate + H2O <=> 2,5-Diaminopyrimidine nucleoside triphosphate + Formate (R05046, EC 3.5.4.16). Catalysed by GTP cyclohydrolase IA: folE.
3. 2,5-Diaminopyrimidine nucleoside triphosphate <=> 2,5-Diamino-6-(5'-triphosphoryl-3',4'-trihydroxy-2'-oxopentyl)-amino-4-oxopyrimidine (R05048, EC 3.5.4.16). Catalysed by GTP cyclohydrolase IA: folE.
4. 2,5-Diamino-6-(5'-triphosphoryl-3',4'-trihydroxy-2'-oxopentyl)-amino-4-oxopyrimidine <=> 7,8-Dihydroneopterin 3'-triphosphate. 7,8-Dihydroneopterin 3'-triphosphate + H2O <=> 2,5-Diamino-6-(5'-triphosphoryl-3',4'-trihydroxy-2'-oxopentyl)-amino-4-oxopyrimidine (R04639, EC 3.5.4.16). Catalysed by GTP cyclohydrolase IA: folE.
5. 7,8-Dihydroneopterin 3'-triphosphate <=> Dihydroneopterin phosphate. Reaction R04638. No gene is listed for this step.
6. Dihydroneopterin phosphate <=> 7,8-Dihydroneopterin. Reaction R04621. No gene is listed for this step.
7. 7,8-Dihydroneopterin <=> 6-(Hydroxymethyl)-7,8-dihydropterin. 7,8-Dihydroneopterin <=> Glycolaldehyde + 6-(Hydroxymethyl)-7,8-dihydropterin (R03504, EC 4.1.2.25). Catalysed by 7,8-dihydroneopterin aldolase/epimerase/oxygenase: folB (Rv3607c).
8. 6-(Hydroxymethyl)-7,8-dihydropterin <=> 6-Hydroxymethyl-7,8-dihydropterin diphosphate. ATP + 6-(Hydroxymethyl)-7,8-dihydropterin <=> AMP + 6-Hydroxymethyl-7,8-dihydropterin diphosphate (R03503, EC 2.7.6.3). Catalysed by 2-amino-4-hydroxy-6-hydroxymethyldihydropteridine diphosphokinase: folK (Rv3606c).
9. From the product of step 7: 6-(Hydroxymethyl)-7,8-dihydropterin <=> Dihydropteroate. 6-(Hydroxymethyl)-7,8-dihydropterin + 4-Aminobenzoate <=> Dihydropteroate + H2O (R03066, EC 2.5.1.15). Catalysed by dihydropteroate synthase: folP2 (Rv1207), folP1 (Rv3608c).
10. From the product of step 8: 6-Hydroxymethyl-7,8-dihydropterin diphosphate <=> Dihydropteroate. 6-Hydroxymethyl-7,8-dihydropterin diphosphate + 4-Aminobenzoate <=> Diphosphate + Dihydropteroate (R03067, EC 2.5.1.15). Catalysed by dihydropteroate synthase: folP2, folP1.
11. Dihydropteroate <=> Dihydrofolate. ATP + Dihydropteroate + L-Glutamate <=> ADP + Orthophosphate + Dihydrofolate (R02237, EC 6.3.2.12, 6.3.2.17). Catalysed by dihydrofolate synthase / folylpolyglutamate synthase: folC (Rv2447c).
12. Dihydrofolate <=> Tetrahydrofolate. Tetrahydrofolate + NAD+ <=> Dihydrofolate + NADH + H+ (R00936, EC 1.5.1.3). Catalysed by dihydrofolate reductase: dfrA (Rv2763c). Alternatively: Tetrahydrofolate + NADP+ <=> Dihydrofolate + NADPH + H+ (R00939, EC 1.5.1.3). Catalysed by dihydrofolate reductase: dfrA.

Reductive citrate cycle (Arnon-Buchanan cycle) (module M00173, partly present):
1. Acetyl-CoA <=> Pyruvate. Reaction R01196 (Rv2455c, Rv2454c), as in the alternative to steps 1-3 of module M00307.
2. Pyruvate <=> Phosphoenolpyruvate. ATP + Pyruvate + Orthophosphate <=> AMP + Phosphoenolpyruvate + Diphosphate (R00206, EC 2.7.9.1). Catalysed by pyruvate, orthophosphate dikinase: ppdK (Rv1127c).
3. Phosphoenolpyruvate <=> Oxaloacetate. Reaction R00345. No gene is listed for this step.
  Alternative to steps 2-3: Pyruvate <=> Oxaloacetate. ATP + Pyruvate + HCO3- <=> ADP + Orthophosphate + Oxaloacetate (R00344, EC 6.4.1.1). Catalysed by pyruvate carboxylase: pca (Rv2967c).
4. Oxaloacetate <=> (S)-Malate. Reaction R00342 (mdh), as in step 10 of module M00009.
5. (S)-Malate <=> Fumarate. Reaction R01082 (fum), as in step 9 of module M00009.
6. Fumarate <=> Succinate. Reaction R02164 (Rv0248c, sdhA, Rv0247c, sdhB, sdhC, sdhD, frdA, frdB, frdC, frdD), as in step 8 of module M00009.
7. Succinate <=> Succinyl-CoA. Reaction R00405 (sucD, sucC), as in step 7 of module M00009.
8. Succinyl-CoA <=> 2-Oxoglutarate. Reaction R01197 (Rv2455c, Rv2454c), as in the alternative to steps 4-5 of module M00009.
9. 2-Oxoglutarate <=> Isocitrate. Reaction R00267 (icd2, icd1), as in step 3 of module M00009.
10. Isocitrate <=> cis-Aconitate. Reaction R01900 (acn), as in step 2 of module M00009.
11. cis-Aconitate <=> Citrate. Reaction R01325 (acn), as in step 2 of module M00009.
12. Citrate <=> (3S)-Citryl-CoA. Reaction R01322. No gene is listed for this step.
13. (3S)-Citryl-CoA <=> Oxaloacetate + Acetyl-CoA. Reaction R00354. No gene is listed for this step.

Cobalamin biosynthesis, aerobic, uroporphyrinogen III => precorrin 2 => cobyrinate a,c-diamide (module M00925, partly present):
1. Uroporphyrinogen III <=> Precorrin 2. Reaction R03194 (cysG, hemD), as in step 6 of module M00846.
2. Precorrin 2 <=> Precorrin 3A. S-Adenosyl-L-methionine + Precorrin 2 <=> S-Adenosyl-L-homocysteine + Precorrin 3A + H+ (R03948, EC 2.1.1.130). Catalysed by precorrin-2 C20-methyltransferase / precorrin-3B C17-methyltransferase: cobIJ (Rv2066).
3. Precorrin 3A <=> Precorrin 3B. Precorrin 3A + Oxygen + NADH + H+ <=> Precorrin 3B + NAD+ + H2O (R05217, EC 1.14.13.83). Catalysed by precorrin-3B synthase: cobG (Rv2064).
4. Precorrin 3B <=> Precorrin 4. S-Adenosyl-L-methionine + Precorrin 3B <=> S-Adenosyl-L-homocysteine + Precorrin 4 (R05180, EC 2.1.1.131). Catalysed by precorrin-2 C20-methyltransferase / precorrin-3B C17-methyltransferase: cobIJ.
5. Precorrin 4 <=> Precorrin 5. S-Adenosyl-L-methionine + Precorrin 4 <=> S-Adenosyl-L-homocysteine + Precorrin 5 (R05181, EC 2.1.1.133). Catalysed by precorrin-4/cobalt-precorrin-4 C11-methyltransferase: cobM (Rv2071c).
6. Precorrin 5 <=> Precorrin 6X. Reaction R05219. No gene is listed for this step.
7. Precorrin 6X <=> Precorrin 6Y. Precorrin 6Y + NADP+ <=> Precorrin 6X + NADPH + H+ (R05150, EC 1.3.1.54). Catalysed by precorrin-6A/cobalt-precorrin-6A reductase: cobK (Rv2070c).
8. Precorrin 6Y <=> Precorrin 8X. 2 S-Adenosyl-L-methionine + Precorrin 6Y <=> 2 S-Adenosyl-L-homocysteine + Precorrin 8X + CO2 (R05149, EC 2.1.1.132). Catalysed by precorrin-6B C5,15-methyltransferase / cobalt-precorrin-6B C5,C15-methyltransferase: cobL (Rv2072c).
9. Precorrin 8X <=> Hydrogenobyrinate (R05177, EC 5.4.99.61). Catalysed by precorrin-8X/cobalt-precorrin-8 methylmutase: cobH (Rv2065).
10. Hydrogenobyrinate <=> Hydrogenobyrinate a,c diamide. Hydrogenobyrinate + 2 L-Glutamine + 2 ATP + 2 H2O <=> Hydrogenobyrinate a,c diamide + 2 Orthophosphate + 2 L-Glutamate + 2 ADP (R05224, EC 6.3.5.9). Catalysed by cobyrinic acid a,c-diamide synthase: cobB (Rv2848c).
11. Hydrogenobyrinate a,c diamide <=> Cob(II)yrinate a,c diamide. Hydrogenobyrinate a,c diamide + Cobalt ion + ATP + H2O <=> Cob(II)yrinate a,c diamide + Orthophosphate + ADP + H+ (R05227, EC 6.6.1.2). Catalysed by cobaltochelatase CobN: cobN (Rv2062c).

Heme biosynthesis, plants and bacteria, glutamate => heme (module M00121, partly present):
1. L-Glutamate <=> L-Glutamyl-tRNA(Glu). tRNA(Glu) + L-Glutamate + ATP <=> L-Glutamyl-tRNA(Glu) + Diphosphate + AMP (R05578, EC 6.1.1.17). Catalysed by glutamyl-tRNA synthetase: gltS (Rv2992c).
2. L-Glutamyl-tRNA(Glu) <=> (S)-4-Amino-5-oxopentanoate. Reaction R04109 (hemA), as in step 1 of module M00926.
3. (S)-4-Amino-5-oxopentanoate <=> 5-Aminolevulinate. Reaction R02272 (hemL), as in step 2 of module M00926.
4. 5-Aminolevulinate <=> Porphobilinogen. Reaction R00036 (hemB), as in step 3 of module M00926.
5. Porphobilinogen <=> Hydroxymethylbilane. Reaction R00084 (hemC), as in step 4 of module M00926.
6. Hydroxymethylbilane <=> Uroporphyrinogen III. Reaction R03165 (Rv0260c, hemD), as in step 5 of module M00926.
7. Uroporphyrinogen III <=> Coproporphyrinogen III. Reaction R03197 (hemE), as in step 6 of module M00926.
8. Coproporphyrinogen III <=> Protoporphyrinogen IX. Reaction R03220 or R06895. No gene is listed for this step.
9. Protoporphyrinogen IX <=> Protoporphyrin. Protoporphyrinogen IX + 3 Oxygen <=> Protoporphyrin + 3 Hydrogen peroxide (R03222, EC 1.3.3.4). Catalysed by protoporphyrinogen/coproporphyrinogen III oxidase: hemY.
10. Protoporphyrin <=> Heme. Protoporphyrin + Fe2+ <=> Heme + 2 H+ (R00310, EC 4.98.1.1). Catalysed by protoporphyrin/coproporphyrin ferrochelatase: hemZ.

Riboflavin biosynthesis, plants and bacteria, GTP => riboflavin/FMN/FAD (module M00125, partly present):
1. GTP <=> 2,5-Diamino-6-(5-phospho-D-ribosylamino)pyrimidin-4(3H)-one. GTP + 4 H2O <=> Formate + 2,5-Diamino-6-(5-phospho-D-ribosylamino)pyrimidin-4(3H)-one + 2 Orthophosphate (R00425, EC 3.5.4.25). Catalysed by 3,4-dihydroxy 2-butanone 4-phosphate synthase / GTP cyclohydrolase II: ribA2 (Rv1415), ribA1 (Rv1940).
2. 2,5-Diamino-6-(5-phospho-D-ribosylamino)pyrimidin-4(3H)-one <=> 5-Amino-6-(5'-phosphoribosylamino)uracil. 2,5-Diamino-6-(5-phospho-D-ribosylamino)pyrimidin-4(3H)-one + H2O <=> 5-Amino-6-(5'-phosphoribosylamino)uracil + Ammonia (R03459, EC 3.5.4.26). Catalysed by diaminohydroxyphosphoribosylaminopyrimidine deaminase / 5-amino-6-(5-phosphoribosylamino)uracil reductase: ribG (Rv1409).
3. 5-Amino-6-(5'-phosphoribosylamino)uracil <=> 5-Amino-6-(5'-phospho-D-ribitylamino)uracil. 5-Amino-6-(5'-phospho-D-ribitylamino)uracil + NADP+ <=> 5-Amino-6-(5'-phosphoribosylamino)uracil + NADPH + H+ (R03458, EC 1.1.1.193). Catalysed by diaminohydroxyphosphoribosylaminopyrimidine deaminase / 5-amino-6-(5-phosphoribosylamino)uracil reductase: ribG.
4. 5-Amino-6-(5'-phospho-D-ribitylamino)uracil <=> 5-Amino-6-(1-D-ribitylamino)uracil. Reaction R07280. No gene is listed for this step.
5. New starting compound: D-Ribulose 5-phosphate <=> L-3,4-Dihydroxybutan-2-one 4-phosphate. D-Ribulose 5-phosphate <=> L-3,4-Dihydroxybutan-2-one 4-phosphate + Formate (R07281, EC 4.1.99.12). Catalysed by 3,4-dihydroxy 2-butanone 4-phosphate synthase / GTP cyclohydrolase II: ribA2, ribA1.
6. 5-Amino-6-(1-D-ribitylamino)uracil + L-3,4-Dihydroxybutan-2-one 4-phosphate <=> 6,7-Dimethyl-8-(D-ribityl)lumazine. 5-Amino-6-(1-D-ribitylamino)uracil + L-3,4-Dihydroxybutan-2-one 4-phosphate <=> 6,7-Dimethyl-8-(D-ribityl)lumazine + 2 H2O + Orthophosphate (R04457, EC 2.5.1.78). Catalysed by 6,7-dimethyl-8-ribityllumazine synthase: ribH (Rv1416).
7. 6,7-Dimethyl-8-(D-ribityl)lumazine <=> Riboflavin. 2 6,7-Dimethyl-8-(D-ribityl)lumazine <=> Riboflavin + 5-Amino-6-(1-D-ribitylamino)uracil (R00066, EC 2.5.1.9). Catalysed by riboflavin synthase: ribC (Rv1412).
8. Riboflavin <=> FMN. ATP + Riboflavin <=> ADP + FMN (R00549, EC 2.7.1.26). Catalysed by riboflavin kinase / FMN adenylyltransferase: ribF (Rv2786c).
9. FMN <=> FAD. ATP + FMN <=> Diphosphate + FAD (R00161, EC 2.7.7.2). Catalysed by riboflavin kinase / FMN adenylyltransferase: ribF.

Menaquinone biosynthesis, chorismate (+ polyprenyl-PP) => menaquinol (module M00116, partly present):
1. Chorismate <=> Isochorismate (R01717, EC 5.4.4.2). Catalysed by isochorismate synthase: entC (Rv3215).
2. Isochorismate <=> 2-Succinyl-5-enolpyruvyl-6-hydroxy-3-cyclohexene-1-carboxylate. Isochorismate + 2-Oxoglutarate <=> 2-Succinyl-5-enolpyruvyl-6-hydroxy-3-cyclohexene-1-carboxylate + CO2 (R08165, EC 2.2.1.9). Catalysed by 2-succinyl-5-enolpyruvyl-6-hydroxy-3-cyclohexene-1-carboxylate synthase: menD (Rv0555).
3. 2-Succinyl-5-enolpyruvyl-6-hydroxy-3-cyclohexene-1-carboxylate <=> (1R,6R)-6-Hydroxy-2-succinylcyclohexa-2,4-diene-1-carboxylate. Reaction R08166. No gene is listed for this step.
4. (1R,6R)-6-Hydroxy-2-succinylcyclohexa-2,4-diene-1-carboxylate <=> 2-Succinylbenzoate. 2-Succinylbenzoate + H2O <=> (1R,6R)-6-Hydroxy-2-succinylcyclohexa-2,4-diene-1-carboxylate (R04031, EC 4.2.1.113). Catalysed by o-succinylbenzoate synthase: menC (Rv0553).
5. 2-Succinylbenzoate <=> 2-Succinylbenzoyl-CoA. ATP + 2-Succinylbenzoate + CoA <=> AMP + Diphosphate + 2-Succinylbenzoyl-CoA (R04030, EC 6.2.1.26). Catalysed by o-succinylbenzoate---CoA ligase: menE (Rv0542c).
6. 2-Succinylbenzoyl-CoA <=> 1,4-Dihydroxy-2-naphthoyl-CoA. 2-Succinylbenzoyl-CoA <=> 1,4-Dihydroxy-2-naphthoyl-CoA + H2O (R07263, EC 4.1.3.36). Catalysed by naphthoate synthase: menB (Rv0548c).
7. 1,4-Dihydroxy-2-naphthoyl-CoA <=> 1,4-Dihydroxy-2-naphthoate. 1,4-Dihydroxy-2-naphthoyl-CoA + H2O <=> 1,4-Dihydroxy-2-naphthoate + CoA (R07262, EC 3.1.2.28). Catalysed by 1,4-dihydroxy-2-naphthoyl-CoA hydrolase: Rv1847.
8. 1,4-Dihydroxy-2-naphthoate + all-trans-Polyprenyl diphosphate <=> Demethylmenaquinol. all-trans-Polyprenyl diphosphate + 1,4-Dihydroxy-2-naphthoate <=> Demethylmenaquinol + Diphosphate + CO2 (R10757, EC 2.5.1.74). Catalysed by 1,4-dihydroxy-2-naphthoate polyprenyltransferase: menA (Rv0534c).
9. Demethylmenaquinol <=> Menaquinol. Demethylmenaquinol + S-Adenosyl-L-methionine <=> Menaquinol + S-Adenosyl-L-homocysteine (R09736, EC 2.1.1.163). Catalysed by demethylmenaquinone methyltransferase / 2-methoxy-6-polyprenyl-1,4-benzoquinol methylase: menH (Rv0558).

Leucine degradation, leucine => acetoacetate + acetyl-CoA (module M00036, partly present):
1. L-Leucine <=> 4-Methyl-2-oxopentanoate. L-Leucine + 2-Oxoglutarate <=> 4-Methyl-2-oxopentanoate + L-Glutamate (R01090, EC 2.6.1.42). Catalysed by branched-chain amino acid aminotransferase: ilvE.
2. 4-Methyl-2-oxopentanoate + Enzyme N6-(lipoyl)lysine => [Dihydrolipoyllysine-residue (2-methylpropanoyl)transferase] S-(3-methylbutanoyl)dihydrolipoyllysine. 4-Methyl-2-oxopentanoate + Thiamin diphosphate <=> 3-Methyl-1-hydroxybutyl-ThPP + CO2 (R07601, EC 1.2.4.4). Catalysed by 2-oxoisovalerate dehydrogenase E1 component subunit alpha: bkdA (Rv2497c); 2-oxoisovalerate dehydrogenase E1 component subunit beta: bkdB (Rv2496c). Then: 3-Methyl-1-hydroxybutyl-ThPP + Enzyme N6-(lipoyl)lysine <=> [Dihydrolipoyllysine-residue (2-methylpropanoyl)transferase] S-(3-methylbutanoyl)dihydrolipoyllysine + Thiamin diphosphate (R07602, EC 1.2.4.4). Catalysed by 2-oxoisovalerate dehydrogenase E1 component subunit alpha: bkdA; 2-oxoisovalerate dehydrogenase E1 component subunit beta: bkdB.
3. [Dihydrolipoyllysine-residue (2-methylpropanoyl)transferase] S-(3-methylbutanoyl)dihydrolipoyllysine <=> 3-Methylbutanoyl-CoA + Enzyme N6-(dihydrolipoyl)lysine. 3-Methylbutanoyl-CoA + Enzyme N6-(dihydrolipoyl)lysine <=> CoA + [Dihydrolipoyllysine-residue (2-methylpropanoyl)transferase] S-(3-methylbutanoyl)dihydrolipoyllysine (R04097, EC 2.3.1.168). Catalysed by 2-oxoisovalerate dehydrogenase E2 component (dihydrolipoyl transacylase): bkdC (Rv2495c).
4. Enzyme N6-(dihydrolipoyl)lysine <=> Enzyme N6-(lipoyl)lysine. Reaction R07618 (lpdC), as in step 6 of module M00009.
5. From the product of step 3: 3-Methylbutanoyl-CoA <=> 3-Methylcrotonyl-CoA. 3-Methylbutanoyl-CoA + FAD <=> 3-Methylcrotonyl-CoA + FADH2 (R04095, EC 1.3.8.7). Catalysed by acyl-CoA dehydrogenase: fadE1, fadE2, fadE4, fadE13, fadE23.
6. 3-Methylcrotonyl-CoA <=> 3-Methylglutaconyl-CoA. ATP + 3-Methylcrotonyl-CoA + HCO3- <=> ADP + Orthophosphate + 3-Methylglutaconyl-CoA (R04138, EC 6.4.1.4). Catalysed by 3-methylcrotonyl-CoA carboxylase alpha subunit: accA1 (Rv2501c); 3-methylcrotonyl-CoA carboxylase beta subunit: accD1 (Rv2502c).
7. 3-Methylglutaconyl-CoA <=> (S)-3-Hydroxy-3-methylglutaryl-CoA. Reaction R02085. No gene is listed for this step.
8. (S)-3-Hydroxy-3-methylglutaryl-CoA <=> Acetoacetate. Reaction R01360. No gene is listed for this step.

Shikimate pathway, phosphoenolpyruvate + erythrose-4P => chorismate (module M00022, partly present):
1. Phosphoenolpyruvate + D-Erythrose 4-phosphate <=> 2-Dehydro-3-deoxy-D-arabino-heptonate 7-phosphate. Phosphoenolpyruvate + D-Erythrose 4-phosphate + H2O <=> 2-Dehydro-3-deoxy-D-arabino-heptonate 7-phosphate + Orthophosphate (R01826, EC 2.5.1.54). Catalysed by 3-deoxy-7-phosphoheptulonate synthase: aroG (Rv2178c).
2. 2-Dehydro-3-deoxy-D-arabino-heptonate 7-phosphate <=> 3-Dehydroquinate. 2-Dehydro-3-deoxy-D-arabino-heptonate 7-phosphate <=> 3-Dehydroquinate + Orthophosphate (R03083, EC 4.2.3.4). Catalysed by 3-dehydroquinate synthase: aroB (Rv2538c).
3. 3-Dehydroquinate <=> 3-Dehydroshikimate. 3-Dehydroquinate <=> 3-Dehydroshikimate + H2O (R03084, EC 4.2.1.10). Catalysed by 3-dehydroquinate dehydratase II: aroD (Rv2537c).
4. 3-Dehydroshikimate <=> Shikimate. Reaction R02413. No gene is listed for this step.
5. Shikimate <=> Shikimate 3-phosphate. ATP + Shikimate <=> ADP + Shikimate 3-phosphate (R02412, EC 2.7.1.71). Catalysed by shikimate kinase: aroK (Rv2539c).
6. Shikimate 3-phosphate <=> 5-O-(1-Carboxyvinyl)-3-phosphoshikimate. Phosphoenolpyruvate + Shikimate 3-phosphate <=> Orthophosphate + 5-O-(1-Carboxyvinyl)-3-phosphoshikimate (R03460, EC 2.5.1.19). Catalysed by 3-phosphoshikimate 1-carboxyvinyltransferase: aroA (Rv3227).
7. 5-O-(1-Carboxyvinyl)-3-phosphoshikimate <=> Chorismate. 5-O-(1-Carboxyvinyl)-3-phosphoshikimate <=> Chorismate + Orthophosphate (R01714, EC 4.2.3.5). Catalysed by chorismate synthase: aroF (Rv2540c).

Tryptophan biosynthesis, chorismate => tryptophan (module M00023, partly present):
1. Chorismate <=> Anthranilate. Chorismate + Ammonia <=> Anthranilate + Pyruvate + H2O (R00985, EC 4.1.3.27). Catalysed by anthranilate synthase component I: trpE (Rv1609). Alternatively: Chorismate + L-Glutamine <=> Anthranilate + Pyruvate + L-Glutamate (R00986, EC 4.1.3.27). Catalysed by anthranilate synthase component I: trpE.
2. Anthranilate <=> N-(5-Phospho-D-ribosyl)anthranilate. N-(5-Phospho-D-ribosyl)anthranilate + Diphosphate <=> Anthranilate + 5-Phospho-alpha-D-ribose 1-diphosphate (R01073, EC 2.4.2.18). Catalysed by anthranilate phosphoribosyltransferase: trpD (Rv2192c).
3. N-(5-Phospho-D-ribosyl)anthranilate <=> 1-(2-Carboxyphenylamino)-1-deoxy-D-ribulose 5-phosphate (R03509, EC 5.3.1.24). Catalysed by phosphoribosyl isomerase A: hisA.
4. 1-(2-Carboxyphenylamino)-1-deoxy-D-ribulose 5-phosphate <=> Indoleglycerol phosphate. 1-(2-Carboxyphenylamino)-1-deoxy-D-ribulose 5-phosphate <=> Indoleglycerol phosphate + CO2 + H2O (R03508, EC 4.1.1.48). Catalysed by indole-3-glycerol phosphate synthase: trpC (Rv1611).
5. Indoleglycerol phosphate <=> L-Tryptophan. L-Serine + Indoleglycerol phosphate <=> L-Tryptophan + D-Glyceraldehyde 3-phosphate + H2O (R02722, EC 4.2.1.20). Catalysed by tryptophan synthase alpha chain: trpA (Rv1613); tryptophan synthase beta chain: trpB (Rv1612).

De novo pyrimidine biosynthesis, glutamine (+ PRPP) => UMP (module M00051, partly present):
1. L-Glutamine <=> Carbamoyl phosphate. Reaction R00575 (carB, carA), as in step 2 of module M00978.
2. Carbamoyl phosphate <=> N-Carbamoyl-L-aspartate. Carbamoyl phosphate + L-Aspartate <=> Orthophosphate + N-Carbamoyl-L-aspartate (R01397, EC 2.1.3.2). Catalysed by aspartate carbamoyltransferase catalytic subunit: pyrB (Rv1380).
3. N-Carbamoyl-L-aspartate <=> (S)-Dihydroorotate. (S)-Dihydroorotate + H2O <=> N-Carbamoyl-L-aspartate (R01993, EC 3.5.2.3). Catalysed by dihydroorotase: pyrC (Rv1381).
4. (S)-Dihydroorotate <=> Orotate. (S)-Dihydroorotate + Quinone <=> Orotate + Hydroquinone (R01868, EC 1.3.5.2). Catalysed by dihydroorotate dehydrogenase: pyrD (Rv2139).
5. Orotate + 5-Phospho-alpha-D-ribose 1-diphosphate <=> Orotidine 5'-phosphate. Orotidine 5'-phosphate + Diphosphate <=> Orotate + 5-Phospho-alpha-D-ribose 1-diphosphate (R01870, EC 2.4.2.10). Catalysed by orotate phosphoribosyltransferase: pyrE (Rv0382c).
6. Orotidine 5'-phosphate <=> UMP. Orotidine 5'-phosphate <=> UMP + CO2 (R00965, EC 4.1.1.23). Catalysed by orotidine-5'-phosphate decarboxylase: pyrF (Rv1385).

F420 biosynthesis, archaea (module M00378, partly present):
1. 5-Amino-6-(1-D-ribitylamino)uracil <=> 5-Amino-5-(4-hydroxybenzyl)-6-(D-ribitylimino)-5,6-dihydrouracil. 5-Amino-6-(1-D-ribitylamino)uracil + L-Tyrosine + S-Adenosyl-L-methionine <=> 5-Amino-5-(4-hydroxybenzyl)-6-(D-ribitylimino)-5,6-dihydrouracil + Iminoglycine + L-Methionine + 5'-Deoxyadenosine (R12161, EC 2.5.1.147). Catalysed by FO synthase: fbiC (Rv1173).
2. 5-Amino-5-(4-hydroxybenzyl)-6-(D-ribitylimino)-5,6-dihydrouracil <=> 7,8-Didemethyl-8-hydroxy-5-deazariboflavin. 5-Amino-5-(4-hydroxybenzyl)-6-(D-ribitylimino)-5,6-dihydrouracil + S-Adenosyl-L-methionine <=> 7,8-Didemethyl-8-hydroxy-5-deazariboflavin + Ammonia + L-Methionine + 5'-Deoxyadenosine (R12162, EC 4.3.1.32). Catalysed by FO synthase: fbiC.
3. New starting compound: (2S)-2-Phospholactate <=> (2S)-Lactyl-2-diphospho-5'-guanosine. (2S)-2-Phospholactate + GTP <=> (2S)-Lactyl-2-diphospho-5'-guanosine + Diphosphate (R09397, EC 2.7.7.68). Catalysed by 2-phospho-L-lactate/phosphoenolpyruvate guanylyltransferase: Rv2983.
4. (2S)-Lactyl-2-diphospho-5'-guanosine + 7,8-Didemethyl-8-hydroxy-5-deazariboflavin <=> Coenzyme F420-0. 7,8-Didemethyl-8-hydroxy-5-deazariboflavin + (2S)-Lactyl-2-diphospho-5'-guanosine <=> Coenzyme F420-0 + GMP (R09398, EC 2.7.8.28). Catalysed by LPPG:FO 2-phospho-L-lactate transferase: fbiA (Rv3261).
5. Coenzyme F420-0 <=> Coenzyme F420-1. Coenzyme F420-0 + GTP + L-Glutamate <=> Coenzyme F420-1 + GDP + Orthophosphate (R09399, EC 6.3.2.31). Catalysed by dehydro coenzyme F420 reductase / coenzyme F420-0:L-glutamate ligase / coenzyme F420-1:gamma-L-glutamate ligase: fbiB (Rv3262).
6. Coenzyme F420-1 <=> Coenzyme F420. Coenzyme F420-1 + GTP + L-Glutamate <=> Coenzyme F420 + GDP + Orthophosphate (R09400, EC 6.3.2.34). Catalysed by dehydro coenzyme F420 reductase / coenzyme F420-0:L-glutamate ligase / coenzyme F420-1:gamma-L-glutamate ligase: fbiB.

Thiamine biosynthesis, prokaryotes, AIR (+ DXP/glycine) => TMP/TPP (module M00895, partly present):
1. Sulfur-carrier protein <=> Adenylyl-[sulfur-carrier protein]. Reaction R07459. No gene is listed for this step.
2. Adenylyl-[sulfur-carrier protein] <=> Thiocarboxy-[sulfur-carrier protein]. Reaction R07461. No gene is listed for this step.
3. New starting compound: Glycine <=> Iminoglycine. Glycine + Oxygen <=> Iminoglycine + Hydrogen peroxide (R07463, EC 1.4.3.19). Catalysed by glycine oxidase: thiO (Rv0415).
